EMBL GEMs Streptomyces gilvigriseus MUSC 26: 4 hydroxyphenylacetate catabolism
Organism: Streptomyces gilvigriseus MUSC 26
5 reactions and 3 genes.
The model file names no subsystems; reactions are grouped by the subsystem or pathway that their identifiers have in BiGG, VMH, KEGG or MetaCyc, so a group may be only a fragment of its pathway.

reaction | equation | compartment | EC | gene rule | PMID
4 hydroxyphenylacetate 3 monooxygenase FADH2 | FADH2 + O2 + 4-Hydroxyphenylacetate => FAD + H2O + 3-4-Dihydroxyphenylacetate | cytosol | 1.14.14.9 | WP_071658738.1 | -
3 4 dihydroxyphenylacetate 2 3 dioxygenase | O2 + 3-4-Dihydroxyphenylacetate => H+ + 2-Hydroxy-5-carboxymethylmuconate-Semialdehyde | cytosol | 1.13.11.15 | - | -
5 carboxymethyl 2 hydroxymuconate delta isomerase | 5-Carboxymethyl-2-hydroxymuconate => 5-Carboxy-2-oxohept-3-enedioate | cytosol | 5.3.3.10 | - | -
5 carboxy 2 oxohept 3 enedioate decarboxylation | H+ + 5-Carboxy-2-oxohept-3-enedioate => CO2 + 2-Hydroxyhepta-2-4-dienedioate | cytosol | - | WP_071656406.1 | -
4 hydroxyphenylacetate 3 monooxygenase nadh | H+ + NADH + O2 + 4-Hydroxyphenylacetate => H2O + NAD+ + 3-4-Dihydroxyphenylacetate | cytosol | 1.14.14.9 | WP_071658738.1 or WP_079170287.1 | -